A KEGG organism pathway
Organism: Flavobacterium psychrophilum 950106-1/1 (Prokaryotes > Bacteria > Bacteroidota > Flavobacterium)
Projected from a reference pathway through KEGG orthologs, so not all of it need apply to this organism.

[Reactions]
  Octadecanoyl-[acyl-carrier protein] => Oleoyl-[acyl-carrier protein]. Octadecanoyl-[acyl-carrier protein] + 2 Reduced ferredoxin + Oxygen + 2 H+ <=> Oleoyl-[acyl-carrier protein] + 2 Oxidized ferredoxin + 2 H2O (R03370, EC 1.14.19.2). Catalysed by acyl-[acyl-carrier protein] desaturase: IB65_00185, IB65_05390.

Name of this pathway: Biosynthesis of unsaturated fatty acids - Flavobacterium psychrophilum 950106-1/1
KEGG pathway fpq01040
Class: Metabolism > Lipid metabolism
